GCA_900200035.1 (dienerlab/2026_strain_course): galactitol degradation
Organism: an organism or community that the file does not name
4 reactions and 5 genes.

1. galactitol-1-phosphate:NAD+ oxidoreductase (rxn03489_c0), EC 1.1.1.251
   NAD + Galactitol 1-phosphate <-> NADH + L-Tagatose 6-phosphate  (cytosol)
   Genes: FZTC01000045_1_17

2. Galactitol-1-phosphate:NAD oxidoreductase (rxn03856_c0), EC 1.1.1.251
   NAD + Galactitol 1-phosphate <-> H+ + NADH + D-Tagatose 6-phosphate  (cytosol)
   Genes: FZTC01000045_1_17

3. ATP:D-tagatose-6-phosphate 1-phosphotransferase (rxn02314_c0), EC 2.7.1.11
   ATP + D-Tagatose 6-phosphate -> H+ + ADP + D-Tagatose 1,6-biphosphate  (cytosol)
   Genes: FZTC01000006_1_61 or FZTC01000019_1_772

4. D-tagatose 1,6-bisphosphate D-glyceraldehyde-3-phosphate-lyase (glycerone-phosphate-forming) (rxn00787_c0), EC 4.1.2.40
   D-Tagatose 1,6-biphosphate <-> Glycerone-phosphate + Glyceraldehyde3-phosphate  (cytosol)
   Genes: FZTC01000045_1_13 and FZTC01000045_1_9